Purine synthesis in Bacillus cereus AH820
Subsystem of AGORA2 Bacillus cereus AH820, a genome-scale metabolic model of Bacillus cereus AH820, version 2.01. It holds 11 reactions and 12 genes.

1. adenylsuccinate lyase, EC 4.3.2.2
   N6-(1,2-Dicarboxyethyl)-AMP <=> AMP + Fumarate  (cytosol)
   Genes: (BCAH820_RS01670 or WP_000625683.1) or (BCAH820_RS01670 or WP_000625683.1)

2. adenylosuccinate lyase, EC 4.3.2.2
   (S)-2-[5-Amino-1-(5-phospho-D-ribosyl)imidazole-4-carboxamido]succinate <=> 5-Amino-1-(5-Phospho-D-ribosyl)imidazole-4-carboxamide + Fumarate  (cytosol)
   Genes: (BCAH820_RS01670 or WP_000625683.1) or (BCAH820_RS01670 or WP_000625683.1)

3. Phosphoribosylaminoimidazolecarboxamide Formyltransferase, EC 2.1.2.3
   10-Formyltetrahydrofolate + 5-Amino-1-(5-Phospho-D-ribosyl)imidazole-4-carboxamide <=> 5-Formamido-1-(5-phospho-D-ribosyl)imidazole-4-carboxamide + 5,6,7,8-Tetrahydrofolate  (cytosol)
   Genes: 405535.8.301_12.peg

4. IMP Cyclohydrolase, EC 2.1.2.3, 3.5.4.10
   H2O + IMP <=> 5-Formamido-1-(5-phospho-D-ribosyl)imidazole-4-carboxamide  (cytosol)
   Genes: 405535.8.301_12.peg

5. Glutamine Phosphoribosyldiphosphate Amidotransferase, EC 2.4.2.14
   L-glutamine + H2O + 5-Phospho-alpha-D-ribose 1-diphosphate => L-glutamate + Diphosphate + 5-Phospho-beta-D-ribosylamine  (cytosol)
   Genes: 405535.8.298.peg

6. phosphoribosylglycinamide synthetase, EC 6.3.4.13
   ATP + Glycine + 5-Phospho-beta-D-ribosylamine => ADP + N1-(5-Phospho-D-ribosyl)glycinamide + H+ + phosphate  (cytosol)
   Genes: 405535.8.302.peg

7. phosphoribosylglycinamide formyltransferase, irreversible, EC 2.1.2.2
   10-Formyltetrahydrofolate + N1-(5-Phospho-D-ribosyl)glycinamide => N2-Formyl-N1-(5-phospho-D-ribosyl)glycinamide + H+ + 5,6,7,8-Tetrahydrofolate  (cytosol)
   Genes: 405535.8.300_3.peg

8. Phosphoribosylformylglycinamidine Synthase, EC 6.3.5.3
   ATP + N2-Formyl-N1-(5-phospho-D-ribosyl)glycinamide + L-glutamine + H2O => ADP + 2-(Formamido)-N1-(5-phospho-D-ribosyl)acetamidine + L-glutamate + H+ + phosphate  (cytosol)
   Genes: 405535.8.295_7.peg or 405535.8.296_6.peg or 405535.8.297_5.peg

9. phosphoribosylaminoimidazole synthase, EC 6.3.3.1
   ATP + 2-(Formamido)-N1-(5-phospho-D-ribosyl)acetamidine => ADP + 5-amino-1-(5-phospho-D-ribosyl)imidazole + 2 H+ + phosphate  (cytosol)
   Genes: 405535.8.299_8.peg

10. Phosphoribosylaminoimidazole carboxylase, EC 4.1.1.21
   5-amino-1-(5-phospho-D-ribosyl)imidazole + ATP + Bicarbonate => 5-amino-1-(5-phospho-D-ribosyl)imidazole-4-carboxylate + ADP + H+ + phosphate  (cytosol)
   Genes: 405535.8.292_9.peg

11. phosphoribosylaminoimidazolesuccinocarboxamide synthase, EC 6.3.2.6
   5-amino-1-(5-phospho-D-ribosyl)imidazole-4-carboxylate + L-aspartate + ATP => (S)-2-[5-Amino-1-(5-phospho-D-ribosyl)imidazole-4-carboxamido]succinate + ADP + H+ + phosphate  (cytosol)
   Genes: 405535.8.294_10.peg